One subsystem of Path2Models BMID000000142381, a genome-scale metabolic model of Rhizobium tropici CIAT 899: 1 reaction and 4 genes.
The model assigns no subsystems; reactions are grouped by the KEGG pathway of their KEGG reaction, so a group may be only a fragment of its pathway. Arrows are two-way because the pipeline did not curate directions.

reaction | equation | compartment | EC | gene rule | PMID
Acetyl-CoA:carbon-dioxide ligase (ADP-forming) | H(+) + malonyl-CoA(5-) + ADP + phosphate ⇌ acetyl-CoA(4-) + ATP + bicarbonate | intracellular | 6.4.1.2 | RTCIAT899_CH00135 or RTCIAT899_CH07220 or RTCIAT899_CH07225 or RTCIAT899_CH16530 | -

Subsystem: Aflatoxin biosynthesis